196620.5 (emmamglass/PATHGENN): genome-scale metabolic model of Staphylococcus aureus subsp. aureus MW2
File 196620.5.sbml in the GitHub repository emmamglass/PATHGENN.

The model has 1152 reactions, 1208 metabolites and 879 genes. Metabolites by compartment: cytosol 1170, extracellular 38.
The model file names no subsystems; reactions are grouped by the subsystem or pathway that their identifiers have in BiGG, VMH, KEGG or MetaCyc, so a group may be only a fragment of its pathway.

Subsystems (reactions, genes):
- Reactions with no subsystem: 95, 124
- Purine metabolism: 80, 74
- Pyrimidine metabolism: 70, 53
- Exchange and demand reactions: 42, 0
- Fatty acid biosynthesis: 39, 17
- Arginine and proline metabolism: 33, 42
- Transport: 33, 0
- Glycolysis / Gluconeogenesis: 31, 54
- Glycine, serine and threonine metabolism: 28, 34
- Cysteine and methionine metabolism: 24, 26
- Porphyrin and chlorophyll metabolism: 22, 31
- Ubiquinone and other terpenoid-quinone biosynthesis: 22, 20
- Pentose phosphate pathway: 21, 28
- Fatty acid elongation: 20, 5
- Metabolism of xenobiotics by cytochrome P450: 20, 5
- Phenylalanine, tyrosine and tryptophan biosynthesis: 19, 23
- Alanine, aspartate and glutamate metabolism: 19, 23
- Valine, leucine and isoleucine biosynthesis: 18, 12
- Amino sugar and nucleotide sugar metabolism: 17, 23
- Folate biosynthesis: 17, 15
- Glycerophospholipid metabolism: 16, 21
- Valine, leucine and isoleucine degradation: 16, 12
- Pantothenate and CoA biosynthesis: 15, 15
- Histidine metabolism: 15, 18
- Pyruvate metabolism: 14, 30
- Nicotinate and nicotinamide metabolism: 14, 17
- Galactose metabolism: 13, 21
- One carbon pool by folate: 13, 11
- Phenylalanine metabolism: 12, 19
- Terpenoid backbone biosynthesis: 12, 11
- Citrate cycle (TCA cycle): 12, 15
- Starch and sucrose metabolism: 12, 15
- Lysine biosynthesis: 11, 16
- Tryptophan metabolism: 10, 13
- Drug metabolism - other enzymes: 10, 10
- Riboflavin metabolism: 10, 15
- Methane metabolism: 10, 10
- Pentose and glucuronate interconversions: 9, 13
- Thiamine metabolism: 9, 12
- Peptidoglycan biosynthesis: 9, 10
- Fructose and mannose metabolism: 9, 16
- Glycerolipid metabolism: 9, 17
- Benzoate degradation: 8, 10
- Glutathione metabolism: 8, 6
- Selenocompound metabolism: 7, 23
- Propanoate metabolism: 7, 10
- Vitamin B6 metabolism: 7, 8
- Fatty Acid Degradation: 7, 14
- Glyoxylate and dicarboxylate metabolism: 7, 19
- Butanoate metabolism: 6, 5
- beta-Alanine metabolism: 6, 7
- Biotin metabolism: 6, 6
- Limonene and pinene degradation: 6, 10
- Glucosinolate biosynthesis: 6, 1
- Aminobenzoate degradation: 5, 6
- Sulfur metabolism: 5, 10
- D-Alanine metabolism: 4, 9
- Streptomycin biosynthesis: 4, 11
- Nitrogen metabolism: 4, 11
- Chloroalkane and chloroalkene degradation: 4, 8
- Drug metabolism - cytochrome P450: 4, 5
- Primary bile acid biosynthesis: 4, 1
- Nitrotoluene degradation: 4, 2
- Styrene degradation: 3, 5
- Taurine and hypotaurine metabolism: 3, 4
- Xylene degradation: 3, 3
- Cyanoamino acid metabolism: 3, 2
- Chlorocyclohexane and chlorobenzene degradation: 3, 6
- D-Glutamine and D-glutamate metabolism: 3, 4
- Ascorbate and aldarate metabolism: 3, 11
- alpha-Linolenic acid metabolism: 3, 1
- D-Arginine and D-ornithine metabolism: 3, 2
- Tyrosine metabolism: 3, 6
- Inositol phosphate metabolism: 3, 4
- Carotenoid biosynthesis: 3, 2
- staphyloxanthin biosynthesis: 3, 1
- superpathway of phospholipid biosynthesis I (bacteria): 3, 0
- Carbon fixation in photosynthetic organisms: 2, 4
- Sphingolipid metabolism: 2, 2
- Lipoic acid metabolism: 2, 4
- Lipopolysaccharide biosynthesis: 2, 2
- Aminoacyl-tRNA biosynthesis: 2, 3
- Geraniol degradation: 2, 1
- Phenylpropanoid biosynthesis: 2, 2
- Naphthalene degradation: 2, 4
- molybdenum cofactor biosynthesis: 2, 4
- Arachidonic acid metabolism: 2, 2
- Caprolactam degradation: 2, 6
- Ether lipid metabolism: 2, 3
- thiazole biosynthesis III (eukaryotes): 2, 0
- C4 photosynthetic carbon assimilation cycle, NAD-ME type: 2, 0
- Biosynthesis of ansamycins: 1, 2
- superpathway of seleno-compound metabolism: 1, 3
- Butirosin and neomycin biosynthesis: 1, 4
- Steroid hormone biosynthesis: 1, 1
- citrate lyase activation: 1, 1
- Synthesis and degradation of ketone bodies: 1, 2
- superpathway of cytosolic glycolysis (plants), pyruvate dehydrogenase and TCA cycle: 1, 4
- C5-Branched dibasic acid metabolism: 1, 2
- Ethylbenzene degradation: 1, 1
- glycerol degradation V: 1, 5
- Lysine degradation: 1, 1
- ribose phosphorylation: 1, 1
- Phosphonate and phosphinate metabolism: 1, 1
- 4-hydroxyphenylacetate degradation: 1, 1
- Retinol metabolism: 1, 3
- Biosynthesis of unsaturated fatty acids: 1, 4
- beta-alanine biosynthesis II: 1, 3
- Penicillin and cephalosporin biosynthesis: 1, 1
- Polyketide sugar unit biosynthesis: 1, 1
- N-Glycan biosynthesis: 1, 1
- trehalose degradation I (low osmolarity): 1, 1
- enterobacterial common antigen biosynthesis: 1, 1
- pyruvate fermentation to acetate and lactate I: 1, 5
- unsaturated, even numbered fatty acid beta-oxidation: 1, 1
- fatty acid beta-oxidation II (peroxisome): 1, 2
- base-degraded thiamine salvage: 1, 1
- Steroid biosynthesis: 1, 1
- Carbon fixation pathways in prokaryotes: 1, 1
- L-lysine biosynthesis I: 1, 0
- iron reduction and absorption: 1, 0
- poly(ribitol phosphate) wall teichoic acid biosynthesis I (B. subtilis): 1, 0
- rubber biosynthesis: 1, 0
- superpathway of fatty acid biosynthesis II (plant): 1, 0

Biomass reaction Biomass Reaction: 0.4 Protein biosynthesis + 0.15 RNA transcription + 0.05 DNA replication + 0.05 Lipid + 0.2 Cell Wall polymer + 0.2 Cofactor Pool + 20 H2O + 20 ATP => Biomass + 20 ADP + 20 Phosphate